Organism: Escherichia coli O157:H7 str. Sakai
Category: Metabolite Pathway / Metabolic
Propagated by homology from SMP0001033

Summary:
Fatty acid oxidation is also known as beta-oxidation. Fatty acids are an important energy source because they are anhydrous and can be reduced. Fatty acids are good sources of energy as they yield more energy than carbohydrates. The fatty acid oxidation pathway degrades fatty acids into acetyl-CoA under anaerobic and aerobic conditions. Enzymes of this pathway can process short and long chain fatty acids. The first step in the pathway is the conversion of acyl-CoA to enoyl-CoA. The pathway continues in a cycle, each turn removing two carbon atoms from the input acyl-CoA to produce acetyl-CoA. Each turn also produces NADH.

References:
PMID 9748275, PMID 9097039, PMID 9278503, PMID 16738553, PMID 9205837, PMID 2191949, PMID 2204034, PMID 1699931

Pathway: Fatty Acid Oxidation (Butanoate) (SMP0373692)